326522.8 (emmamglass/ProbioticsAndWomensHealth): Reactions with no subsystem
Organism: Neisseria animaloris
89 reactions and 91 genes.
Identifiers like aym:YM304_30210 are KEGG genes, often of other species, which seem to stand in for this genome's matching genes.

1. Udp-N-Acetyl-D-Galactosamine:D-Glucuronyl-N-Acetyl-1,3-Beta-D-Galactosaminylproteoglycan Beta-1,4-N-Acetylgalactosaminyltransferase, EC 2.4.1.175
   D-Glucuronyl-N-acetyl-1,3-beta-D-galactosaminylproteoglycan + UDP-N-acetyl-D-galactosamine <=> N-Acetyl-beta-D-galactosaminyl-1,4-beta-D-glucuronyl-N-acetyl-1,3- beta-D-galactosaminylproteoglycan + UDP  (cytosol)
   Genes: aym:YM304_30210 or fbl:Fbal_0446

2. UDP-N-acetyl-D-glucosamine:protein-O-beta-N-acetyl-D-glucosaminyl transferase, EC 2.4.1.255
   UDP-N-acetylglucosamine + [Protein]-L-serine <=> [Protein]-3-O-(N-acetyl-D-glucosaminyl)-L-serine + UDP  (cytosol)
   Genes: aseg:NCTC10977_01736

3. Dihydrolipoamide Dehydrogenase, EC 1.8.1.4
   Dihydrolipoamide + NAD <=> Lipoamide + NADH + H+  (cytosol)
   Genes: mpu:MYPU_0210 or nzo:SAMEA4504057_1371 or nzo:SAMEA4504057_1173 or nzo:SAMEA4504057_0882

4. PYRUVATEDECARB-RXN, EC 1.2.4.1
   Pyruvate + H+ + Lipoamide => S-Acetyldihydrolipoamide + CO2  (cytosol)
   Genes: nzo:SAMEA4504057_0880

5. 3-Methyl-2-Oxobutanoate:Lipoamide Oxidoreductase(Decarboxylating And Acceptor-2-Methylpropanoylating), EC 1.2.4.4
   H+ + 3-Methyl-2-oxobutanoate + Lipoamide => S-(2-Methylpropionyl)-dihydrolipoamide + CO2  (cytosol)
   Genes: sta:STHERM_c19760

6. 2-oxoisovalerate dehydrogenase, putative / 3-methyl-2-oxobutanoate dehydrogenase, putative / branched-chain alpha-keto acid dehydrogenase E1 alpha subunit, putative, EC 1.2.4.4
   2-Oxo-3-methylvalerate + H+ + Lipoamide <=> S-(2-Methylbutanoyl)-dihydrolipoamide + CO2  (cytosol)
   Genes: sta:STHERM_c19760

7. (FeFe)-hydrogenase, EC 1.12.7.2, 1.12.99.-
   2 Reducedferredoxin + 2 H+ <=> 2 Oxidizedferredoxin + H2  (cytosol)
   Genes: emi:Emin_1130 or thg:TCELL_1277

8. 2-oxoglutarate synthase, EC 1.2.7.3
   CO2 + H+ + Succinyl-CoA + Reducedferredoxin <=> CoA + 2-Oxoglutarate + Oxidizedferredoxin  (cytosol)
   Genes: vdi:Vdis_2275

9. E 4 Hydroxy 3 Methylbut 2 En 1 Yl Diphosphate Oxidized Ferredoxin Oxidoreductase Hydrating
   10 H+ + 5 2-C-methyl-D-erythritol2-4-cyclodiphosphate + 2 Reducedferredoxin <=> 5 H2O + 5 1-Hydroxy-2-methyl-2-butenyl 4-diphosphate + 2 Oxidizedferredoxin  (cytosol)

10. Zeta Carotene Hydrogen Donor Oxygen Oxidoreductase
   Neurosporene + H2 => zeta-Carotene  (cytosol)
   Genes: cli:Clim_0916

11. rxn41598_c, EC 1.18.6.2
   40 H2O + 40 ATP + N2 + 12 Reduced-ferredoxins <=> 40 ADP + 40 Phosphate + 2 NH3 + 26 H+ + 3 H2 + 12 Oxidized-ferredoxins  (cytosol)

12. Carnitine O-Acetyltransferase, EC 2.3.1.7
   Carnitine + Acetyl-CoA <=> O-Acetylcarnitine + CoA  (cytosol)
   Genes: nzl:D0T92_09600

13. (S)-2-Acetolactate pyruvate-lyase (carboxylating), EC 2.2.1.6
   Pyruvate + 2-Hydroxyethyl-ThPP <=> (2S)-2-hydroxy-2-methyl-3-oxobutanoate + TPP  (cytosol)
   Genes: nzo:SAMEA4504057_2060 or nbl:GJV52_02250 or rub:GBA63_11955

14. (S)-2-Aceto-2-hydroxybutanoate pyruvate-lyase (carboxylating), EC 2.2.1.6
   2-Oxobutyrate + 2-Hydroxyethyl-ThPP <=> 2-Aceto-2-hydroxybutanoate + TPP  (cytosol)
   Genes: nzo:SAMEA4504057_2060 or nbl:GJV52_02250 or rub:GBA63_11955

15. 2-Acetolactate pyruvate-lyase (carboxylating), EC 2.2.1.6
   Pyruvate + 2-Hydroxyethyl-ThPP <=> TPP + ALCTT  (cytosol)
   Genes: nzo:SAMEA4504057_2060 or nbl:GJV52_02250 or rub:GBA63_11955

16. ATP:N-acetyl-D-glucosamine 1-phosphotransferase, EC 2.7.1.162
   N-Acetyl-beta-D-glucosamine + ATP <=> 2-acetamido-2-deoxy-1-O-phosphonato-alpha-D-glucopyranose + ADP + H+  (cytosol)
   Genes: aak:AA2016_0761 or mro:MROS_1678 or nzo:SAMEA4504057_1809

17. (5-L-Glutamyl)-Peptide:Se-Methylselenocysteine 5-Glutamyltransferase, EC 2.3.2.2
   Se-Methylselenocysteine + (5-L-Glutamyl)-peptide <=> 5-L-Glutamyl-Se-methylselenocysteine + Peptide  (cytosol)
   Genes: nzo:SAMEA4504057_0311

18. gamma-glutamyltranspeptidase family protein, EC 2.3.2.2
   Leukotriene C4 + H2O <=> LTD4 + 2-Aminoglutaric acid  (cytosol)
   Genes: nzo:SAMEA4504057_0311

19. Gamma Glutamyl Beta Aminopropiononitrile Amidohydrolase
   2-Aminoglutaric acid + H+ + L-3-Cyanoalanine => gamma-Glutamyl-3-aminopropiononitrile + H2O + CO2  (cytosol)
   Genes: nzo:SAMEA4504057_0311

20. Fructokinase, EC 2.7.1.1, 2.7.1.4
   ATP + D-Fructose <=> ADP + H+ + D-fructose-6-phosphate  (cytosol)
   Genes: nei:BG910_09340

21. Plastoquinol:oxidized-plastocyanin oxidoreductase, EC 1.10.9.1
   Plastoquinol-9 + 2 Oxidized plastocyanin <=> Plastoquinone A + 2 Reduced plastocyanin + 2 H+  (cytosol)
   Genes: syw:SYNW1841

22. Plastoquinol:oxidized-plastocyanin oxidoreductase, EC 1.10.9.1
   Plastoquinol-1 + 2 Oxidized plastocyanin <=> Plastoquinone-1 + 2 H+ + 2 Reduced plastocyanin  (cytosol)
   Genes: syw:SYNW1841

23. N-Acetylmuramoyl-Ala amidohydrolase, EC 3.5.1.28
   N-Acetylmuramoyl-Ala + H2O <=> N-Acetyl-D-muramoate + L-Alanine  (cytosol)
   Genes: rli:RLO149_c011420 or sxy:BE24_13110 or nzo:SAMEA4504057_1083 or roc:HF520_02550

24. Protein biosynthesis
   0.5 L-Alanine + 0.25 L-Arginine + 0.5 L-Asparagine + 0.5 L-Aspartate + 0.05 L-Cysteine + 0.25 L-Glutamine + 0.5 L-Glutamate + 0.5 Glycine + 0.05 L-Histidine + 0.5 L-Isoleucine + 0.5 L-Leucine + 0.5 L-Lysine + 0.25 L-Methionine + 0.5 L-Phenylalanine + 0.25 L-Proline + 0.5 L-Serine + 0.5 L-Threonine + 0.05 L-Tryptophan + 0.25 L-Tyrosine + 0.5 L-Valine + H2O + 20 ATP => Protein biosynthesis + 20 ADP + 20 Phosphate  (cytosol)

25. Biomass Reaction
   0.4 Protein biosynthesis + 0.15 RNA transcription + 0.05 DNA replication + 0.05 Lipid + 0.2 Cofactor Pool + 20 H2O + 20 ATP => Biomass + 20 ADP + 20 Phosphate  (cytosol)

26. Udp Glucose Nad 6 Oxidoreductase
   UDP-glucose + H2O + NAD => NADH + 4 H+ + UDPglucuronate  (cytosol)
   Genes: chrb:DK843_12100

27. Alpha-D-Glucuronate:N-Acetyl-Beta-D-Galactosaminyl-(1->4)-Beta-D-Glucuronosyl-Proteoglycan 3-Beta-Glucuronosyltransferase, EC 2.4.1.226
   N-Acetyl-beta-D-galactosaminyl-(1->4)-beta-D- glucuronosylproteoglycan + UDPglucuronate <=> beta-D-Glucuronosyl-(1->3)-N-acetyl-beta-D-galactosaminyl-(1->4)- beta-D-glucuronosylproteoglycan + UDP  (cytosol)
   Genes: aym:YM304_30210 or fbl:Fbal_0446

28. tRNA containing 5-carboxymethylaminomethyl-2-thiouridine:oxygenoxidoreductase, EC 1.5.3.-
   tRNA containing cnm5s2U + H2O + O2 <=> tRNA containing 5-aminomethyl-2-thiouridine + H2O2 + Glyoxalate  (cytosol)
   Genes: chro:CXB49_12640

29. S-adenosyl-L-methionine:tRNA 5-methylaminomethyl-2-thiouridinemethyltransferase, EC 2.1.1.61
   tRNA containing 5-aminomethyl-2-thiouridine + S-Adenosyl-L-methionine <=> tRNA containing 5-methylaminomethyl-2-thiouridylate + S-Adenosyl-homocysteine + H+  (cytosol)
   Genes: chro:CXB49_12640

30. precorrin-6Y C5,15-methyltransferase (decarboxylating), EC 2.1.1.132
   Cobalt-precorrin 6B + 2 S-Adenosyl-L-methionine <=> Cobalt-precorrin 8 + CO2 + 2 S-Adenosyl-homocysteine + H+  (cytosol)
   Genes: mety:MRY16398_18680

31. Atp:L-Selenomethione S-Adenosyltransferase, EC 2.5.1.6
   H2O + ATP + Selenomethionine <=> Se-Adenosylselenomethionine + Phosphate + PPi + H+  (cytosol)
   Genes: nzo:SAMEA4504057_0697

32. ethanol:quinone oxidoreductase, EC 1.1.5.5
   Ethanol + Q <=> Acetaldehyde + QH2  (cytosol)
   Genes: nwe:SAMEA3174300_0545 or cpot:FOB25_00840

33. tRNA-guanine:queuine tRNA-ribosyltransferase, EC 2.4.2.29
   Base Q + tRNA guanine <=> tRNA queuine + Guanine  (cytosol)
   Genes: nsi:A6J88_06555 or psf:PSE_3210

34. Pled, EC 2.7.7.65
   2 GTP <=> cdiGMP + 2 PPi + 2 H+  (cytosol)
   Genes: din:Selin_0942 or geb:GM18_0071 or gsk:KN400_3320 or ark:D6B99_10460 or daf:Desaf_1648 or ccro:CMC5_062170

35. Fadh2:Nad+ Oxidoreductase, EC 1.5.1.37
   FAD + NADH + H+ <=> FADH2 + NAD  (cytosol)
   Genes: nzo:SAMEA4504057_0425

36. Reduced-Riboflavin:Nad+ Oxidoreductase, EC 1.5.1.30, 1.5.1.41
   Riboflavin + NADH + 2 H+ <=> Reduced riboflavin + NAD  (cytosol)
   Genes: nzo:SAMEA4504057_0425

37. 3'(2'),5'-BISPHOSPHATE-NUCLEOTIDASE-RXN, EC 3.1.3.7
   Adenosine 3-5-bisphosphate + H2O => Phosphate + AMP  (cytosol)
   Genes: kst:KSMBR1_2007 or nzo:SAMEA4504057_2324 or dal:Dalk_2742

38. 2-Propyn-1-al:NAD+ oxidoreductase, EC 1.2.1.3
   2-Propyn-1-al + H2O + NAD <=> Propynoate + NADH + 2 H+  (cytosol)
   Genes: nzo:SAMEA4504057_1557

39. 3alpha,7alpha-Dihydroxy-5beta-cholestan-26-al:NAD+ oxidoreductase, EC 1.2.1.3
   3alpha,7alpha-Dihydroxy-5beta-cholestan-26-al + H2O + NAD <=> 3alpha,7alpha-Dihydroxy-5beta-cholestanate + NADH + 2 H+  (cytosol)
   Genes: nzo:SAMEA4504057_1557

40. NADH:(quinone-acceptor) oxidoreductase, EC 1.6.5.2
   Vitamin K + NADH + H+ <=> Reduced Vitamin K + NAD  (cytosol)
   Genes: esj:SJ05684_b55300 or nzo:SAMEA4504057_0589 or dat:HRM2_16600

41. dTDPglucose 4-epimerase, EC 5.1.3.2
   dTDPglucose <=> dTDP-galactose  (cytosol)
   Genes: nzl:D0T92_11125 or mye:AB431_28035 or pmad:BAY61_11765

42. ATP:adenylylsulfate 3'-phosphotransferase, EC 2.7.1.25
   ATP + Adenylylselenate <=> 3'-Phosphoadenylylselenate + ADP + H+  (cytosol)
   Genes: taz:TREAZ_1731 or sno:Snov_3279 or rpe:RPE_1761 or pmob:HG718_01310 or ksc:CD178_02331

43. Aconitate Hydratase, Glyoxysome, EC 4.2.1.3
   Citrate <=> Isocitrate  (cytosol)
   Genes: nwe:SAMEA3174300_1480 or hyf:DTO96_101282

44. 1.3.1.10-RXN, EC 1.3.1.104, 1.3.1.39
   Acyl-[acyl-carrier protein] + NADP <=> trans-2,3-Dehydroacyl-[acyl-carrier protein] + NADPH + H+  (cytosol)
   Genes: nzo:SAMEA4504057_0907

45. CTP:tRNA cytidylyltransferase, EC 2.7.7.72
   tRNA with a 3' cytidine + CTP <=> tRNA with a 3' CC + PPi + H+  (cytosol)
   Genes: rob:CK5_21160 or nzl:D0T92_05430

46. ATP:tRNA adenylyltransferase, EC 2.7.7.72
   tRNA with a 3' CC + ATP <=> tRNA with a 3' CCA end + PPi + H+  (cytosol)
   Genes: rob:CK5_21160 or nzl:D0T92_05430

47. Glucose 6-Phosphate Dehydrogenase (G6P-A), EC 1.1.1.49
   NADP + 6-O-phosphonato-alpha-D-glucopyranose <=> NADPH + H+ + 6-phospho-D-glucono-1-5-lactone  (cytosol)
   Genes: nzo:SAMEA4504057_1620

48. Monocarboxylic acid amide amidohydrolase, EC 3.5.1.4
   Monocarboxylic acid amide + H2O <=> NH3 + Carboxylic acid  (cytosol)
   Genes: ecor:SAMEA4412678_1114 or lagg:B0E33_10030 or vei:Veis_0353

49. R05617_c
   37 1-4-Dihydroxy-2-naphthoate + 14 Farnesylfarnesylgeraniol <=> 47 2dmmq7 + 27 CO2 + 14 PPi + 135 H+  (cytosol)
   Genes: nzo:SAMEA4504057_0560

50. Hydrogen Sulfide Nadp Oxidoreductase
   H2S + 3 H2O + NADP <=> NADPH + 5 H+ + Sulfite  (cytosol)
   Genes: nci:NCTC10296_00713 or rpc:RPC_0660 or nzo:SAMEA4504057_1498

51. O3-Acetyl-L-serine acetate-lyase (adding hydrogen sulfide), EC 2.5.1.47, 2.5.1.49
   H2S2O3 + O-Acetyl-L-serine + trdrd <=> Acetate + H+ + Sulfite + L-Cysteine + trdox  (cytosol)
   Genes: pfla:Pflav_073950 or nzl:D0T92_06510

52. UDP-glucose:ditrans,octacis-undecaprenyl-phosphate glucose phosphotransferase, EC 2.7.8.31
   (2Z,6Z,10Z,14Z,18Z,22Z,26Z,30Z,34E,38E)-3,7,11,15,19,23,27,31,35,39,43-undecamethyltetratetraconta-2,6,10,14,18,22,26,30,34,38,42-undecaen-1-yl phosphate + UDP-glucose <=> alpha-D-Glucopyranosyl-diphospho-ditrans,octacis-undecaprenol + UMP  (cytosol)
   Genes: saci:Sinac_5390

53. Udp-Glucose:1,2-Diacyl-3-O-(Alpha-D-Glucopyranosyl)-Sn-Glycerol (1->2) Glucosyltransferase, EC 2.4.1.208
   1,2-Diacyl-3-O-(alpha-D-glucopyranosyl)-sn-glycerol + UDP-glucose <=> Glcalpha1->2Glcalpha1->3acyl2Gro + UDP  (cytosol)
   Genes: paeq:R50912_27565

54. [enzyme]-S-sulfanylcysteine:tRNA-uridine sulfurtransferase(ATP-hydrolysing), EC 2.8.1.4
   tRNA uridine + C15812 + ATP <=> tRNA containing s2U + C15811 + PPi + AMP  (cytosol)
   Genes: rrd:RradSPS_1358 or nzo:SAMEA4504057_0951

55. Melibiose Galactohydrolase (Glc-A)
   H2O + Melibiose <=> Galactose + ALPHA-D-GLUCOSE  (cytosol)
   Genes: afs:AFR_29165

56. Methanol Hydrogen Peroxide Oxidoreductase, EC 1.11.1.21, 1.11.1.6, 1.11.1.7
   H2O2 + Methanol => Formaldehyde + 2 H2O  (cytosol)
   Genes: nzo:SAMEA4504057_2326

57. Protein N6 Octanoyl Lysine Sulfur Sulfurtransferase
   S-Adenosyl-L-methionine + 2 S + Protein N6-(octanoyl)lysine <=> Protein N6-(lipoyl)lysine + L-Methionine + H+ + 5'-Deoxyadenosine  (cytosol)
   Genes: nzo:SAMEA4504057_1637

58. 4-(phosphonooxy)threonine:NAD oxidoreductase, EC 1.1.1.262
   NAD + 4-(Phosphonooxy)-threonine => NADH + CO2 + 3-Amino-2-oxopropyl phosphate  (cytosol)
   Genes: nzo:SAMEA4504057_0064

59. Histidinol dehydrogenase, EC 1.1.1.23
   H2O + 2 NAD + L-Histidinol <=> 2 NADH + 3 H+ + L-Histidine  (cytosol)
   Genes: nzo:SAMEA4504057_2070

60. Sodium Pump, EC 3.6.3.9, 7.2.2.l
   H2O [extracellular] + 3 Na+ [extracellular] + ATP [cytosol] + 2 K+ [extracellular] <=> 2 K+ [cytosol] + 3 Na+ [cytosol] + ADP [cytosol] + Phosphate [cytosol] + H+ [cytosol]

61. palmitoyl-UDP-glucosyltransferase (monoglucosyl)
   1,2-Diacyl-sn-glycerol dihexadecanoyl + UDP-glucose <=> Monoglucosyl-1,2 dipalmitoylglycerol + UDP  (cytosol)

62. Lipid composition
   0.005 Diglucosyl-1,2 dipalmitoylglycerol + 0.005 Diglucosyl-1,2 dimyristoylglycerol + 0.005 Monoglucosyl-1,2 dimyristoylglycerol + 0.005 Phosphatidylglycerophosphate ditetradecanoyl + 0.005 Phosphatidylglycerophosphate dihexadecanoyl + 0.005 Phosphatidylglycerol dioctadecanoyl + 0.005 Monoglucosyl-1,2 dipalmitoylglycerol => Lipid  (cytosol)

63. palmitoyl-UDP-glucosyltransferase (diglucosyl)
   UDP-glucose + Monoglucosyl-1,2 dipalmitoylglycerol <=> UDP + Diglucosyl-1,2 dipalmitoylglycerol  (cytosol)

64. RNA transcription
   0.5 CTP + 0.5 UTP + 2 ATP + 0.5 GTP + H2O => RNA transcription + 2 ADP + 2 Phosphate + PPi  (cytosol)

65. CDP-Diacylglycerol pyrophostatase (n-C14:0), EC 3.6.1.26
   CDP-1,2-ditetradecanoylglycerol + H2O <=> CMP + H+ + 1,2-ditetradecanoyl-sn-glycerol 3-phosphate  (cytosol)

66. Phospholipase A1 (phosphatidate, n-C14:0) (periplasm), EC 3.1.1.32
   1,2-ditetradecanoyl-sn-glycerol 3-phosphate + H2O <=> Myristic acid + 2-tetradecanoyl-sn-glycerol 3-phosphate + H+  (cytosol)

67. Lysophospholipase L2 (2-acylglycerophosphotidate, n-C14:0), EC 3.1.1.5
   H2O + 2-tetradecanoyl-sn-glycerol 3-phosphate <=> 2 H+ + Glycerol-3-phosphate + Myristic acid  (cytosol)

68. Phosphatidylglycerol synthase (n-C14:0), EC 2.7.8.5
   CDP-1,2-ditetradecanoylglycerol + Glycerol-3-phosphate <=> Phosphatidylglycerophosphate ditetradecanoyl + CMP  (cytosol)

69. Phosphatidylglycerol synthase (n-C16:0), EC 2.7.8.5
   CDP-1,2-dihexadecanoylglycerol + Glycerol-3-phosphate <=> Phosphatidylglycerophosphate dihexadecanoyl + CMP  (cytosol)

70. Lysophospholipase L2 (2-acylglycerophosphotidate, n-C16:0), EC 3.1.1.5
   2-hexadecanoyl-sn-glycerol 3-phosphate + H2O <=> 2 H+ + Glycerol-3-phosphate + Palmitate  (cytosol)

71. Lysophospholipase L2 (2-acylglycerophosphotidate, n-C18:0), EC 3.1.1.5
   H2O + 2-octadecanoyl-sn-glycerol 3-phosphate <=> 2 H+ + Glycerol-3-phosphate + ocdca  (cytosol)

72. Phospholipase A1 (phosphatidate, n-C18:0) (periplasm), EC 3.1.1.32
   H2O + 1,2-dioctadecanoyl-sn-glycerol 3-phosphate <=> ocdca + 2-octadecanoyl-sn-glycerol 3-phosphate + H+  (cytosol)

73. Phospholipase A1 (phosphatidate, n-C16:0) (periplasm), EC 3.1.1.32
   H2O + 1,2-dihexadecanoyl-sn-glycerol 3-phosphate <=> H+ + Palmitate + 2-hexadecanoyl-sn-glycerol 3-phosphate  (cytosol)

74. diacylglycerol kinase (n-C14:0), EC 2.7.1.107
   1,2-Diacyl-sn-glycerol ditetradecanoyl + ATP <=> ADP + 1,2-ditetradecanoyl-sn-glycerol 3-phosphate  (cytosol)

75. DNA replication
   dATP + 0.5 dCTP + TTP + 0.5 dGTP + 4 ATP + H2O => DNA replication + 4 ADP + 4 Phosphate + PPi  (cytosol)

76. CDP-Diacylglycerol pyrophostatase (n-C16:0), EC 3.6.1.26
   CDP-1,2-dihexadecanoylglycerol + H2O <=> 1,2-dihexadecanoyl-sn-glycerol 3-phosphate + CMP + H+  (cytosol)

77. diacylglycerol kinase (n-C16:0), EC 2.7.1.107
   ATP + 1,2-Diacyl-sn-glycerol dihexadecanoyl <=> ADP + 1,2-dihexadecanoyl-sn-glycerol 3-phosphate  (cytosol)

78. myristoyl-UDP-glucosyltransferase (monoglucosyl)
   UDP-glucose + 1,2-Diacyl-sn-glycerol ditetradecanoyl <=> UDP + Monoglucosyl-1,2 dimyristoylglycerol  (cytosol)

79. myristoyl-UDP-glucosyltransferase (diglucosyl)
   UDP-glucose + Monoglucosyl-1,2 dimyristoylglycerol <=> UDP + Diglucosyl-1,2 dimyristoylglycerol  (cytosol)

80. Cofactor Pool
   0.005 Ca2+ + 0.005 BIOT + 0.005 PAN + 0.005 Pyridoxol + 0.005 Folate + 0.005 Nicotinamide + 0.005 ABEE + 0.005 Riboflavin + 0.005 Thiamin + 0.005 Co2+ + 0.005 Mn2+ + 0.005 Mg + 0.005 Na+ + 0.005 Fe2+ + 0.005 K+ + 0.005 Cl- + 0.005 Acetyl-CoA + 0.0005 CoA + 0.0005 FAD + 0.005 NAD + 0.005 NADH + 0.005 NADP + 0.005 NADPH + 0.005 ATP + 0.005 ADP + 0.5 Phosphate + 0.005 PPi + 0.005 GTP + 0.005 GDP => Cofactor Pool  (cytosol)

81. Fatty acid oxidation (tetradecanoate)
   6 NADH + PPi + AMP + 7 Acetyl-CoA + 7 H+ + 6 FADH2 => 6 H2O + ATP + 6 NAD + 7 CoA + 6 FAD + Myristic acid  (cytosol)

82. Fatty acid oxidation (octadecanoate)
   8 NADH + PPi + AMP + 9 Acetyl-CoA + 9 H+ + 8 FADH2 => 8 H2O + ATP + 8 NAD + 9 CoA + 8 FAD + ocdca  (cytosol)

83. Fatty acid oxidation (n-C16:0)
   7 NADH + PPi + AMP + 8 Acetyl-CoA + 8 H+ + 7 FADH2 => 7 H2O + ATP + 7 NAD + 8 CoA + 7 FAD + Palmitate  (cytosol)

84. Cytochrome C Oxidase, EC 1.7.2.1, 1.9.3.1
   O2 + 4 H+ + 4 Cytochrome c2+ <=> 2 H2O + 4 Cytochrome c3+  (cytosol)
   Genes: hhy:Halhy_4875 or ncv:NCAV_1585 or nzl:D0T92_02470

85. Nitrite:(acceptor) oxidoreductase, EC 1.7.99.4
   H2O + Nitrite + 2 Cytochrome c3+ <=> Nitrate + 3 H+ + 2 Cytochrome c2+  (cytosol)
   Genes: nci:NCTC10296_02303 or nci:NCTC10296_02301 or sec:SCH_1578 or nci:NCTC10296_01410

86. Acetyl-Coa Carboxylase (Biotin-Dependent), EC 6.4.1.2
   Carboxybiotin-carboxyl-carrier protein + Acetyl-CoA <=> Malonyl-CoA + Holo-[carboxylase]  (cytosol)
   Genes: nzo:SAMEA4504057_0710 or nzo:SAMEA4504057_1572

87. biotin carboxylase, EC 6.3.4.14
   ATP + H2CO3 + Holo-[carboxylase] <=> ADP + Phosphate + H+ + Carboxybiotin-carboxyl-carrier protein  (cytosol)
   Genes: nwe:SAMEA3174300_0075

88. cardiolipin hydrolase (periplasm, n-C18:0)
   cardiolipin tetraoctadecanoyl + H2O <=> 1,2-dioctadecanoyl-sn-glycerol 3-phosphate + Phosphatidylglycerol dioctadecanoyl  (cytosol)

89. cardiolipin synthase (periplasmic, n-C18:0)
   2 Phosphatidylglycerol dioctadecanoyl <=> Glycerol + cardiolipin tetraoctadecanoyl  (cytosol)